Alanine and Aspartate Metabolism in an organism or community that the file does not name
Subsystem of SRR9206303.asm1 (Gibbons-Lab/2021_microbiome_course_data), a genome-scale metabolic model of an organism or community that the file does not name. It holds 9 reactions and 10 genes.
The model file names no subsystems; reactions are grouped by the subsystem or pathway that their identifiers have in BiGG, VMH, KEGG or MetaCyc, so a group may be only a fragment of its pathway.

reaction | equation | compartment | EC | gene rule | PMID
ALAR: Alanine racemase | L-Alanine <=> D-Alanine | cytosol | 5.1.1.1 | k141_0_40 or k141_42_116 | -
ALATA_L: L-alanine transaminase | 2-Oxoglutarate + L-Alanine <=> L-Glutamate + Pyruvate | cytosol | 2.6.1.2 | k141_79_20 | -
ASPTA: Aspartate transaminase | 2-Oxoglutarate + L-Aspartate <=> L-Glutamate + Oxaloacetate | cytosol | 2.6.1.1 | k141_67_24 or k141_67_40 or k141_79_20 | -
ASNNpp: L-asparaginase | L-Asparagine + H2O => L-Aspartate + Ammonium | periplasm | 3.5.1.1, 3.5.1.38, 3.5.5.4 | k141_62_23 | -
ASNN: L-asparaginase | L-Asparagine + H2O => L-Aspartate + Ammonium | cytosol | 3.5.1.1, 3.5.1.38, 3.5.5.4 | k141_44_8 or k141_62_23 | -
ASNS1: Asparagine synthase (glutamine-hydrolysing) | L-Aspartate + ATP + L-Glutamine + H2O => AMP + L-Asparagine + L-Glutamate + H+ + Diphosphate | cytosol | 6.3.5.4 | k141_44_8 or k141_83_27 | -
ASNS2: Asparagine synthetase | L-Aspartate + ATP + Ammonium => AMP + L-Asparagine + H+ + Diphosphate | cytosol | 6.3.1.1, 6.3.5.4 | k141_83_27 | -
ASPO1: L-aspartate oxidase | L-Aspartate + H2O + O2 => Hydrogen peroxide + Ammonium + Oxaloacetate | cytosol | 1.4.3.16, 1.4.3.2 | k141_78_56 | -
ASPT: L-aspartase | L-Aspartate => Fumarate + Ammonium | cytosol | 4.3.1.1 | k141_42_124 | -